tetrahydromonapterin biosynthesis in an organism or community that the file does not name
Subsystem of BT (cumbof/muODE), a genome-scale metabolic model of an organism or community that the file does not name. It holds 5 reactions and 1 gene.

1. GTP 7,8-8,9-dihydrolase (rxn00299_c0), EC 3.5.4.16
   H2O + GTP => 2 H+ + Formate + 7,8-Dihydroneopterin 3'-triphosphate  (cytosol)
   Genes: CP092641_1_1826

2. formamidopyrimidine nucleoside triphosphate amidohydrolase (rxn03419_c0), EC 3.5.4.16
   H2O + Formamidopyrimidine nucleoside triphosphate <=> H+ + Formate + 2,5-Diaminopyrimidine nucleoside triphosphate  (cytosol)
   Genes: CP092641_1_1826

3. 2,5-Diaminopyrimidine nucleoside triphosphate mutase (rxn03421_c0), EC 3.5.4.16
   2,5-Diaminopyrimidine nucleoside triphosphate <=> 2,5-Diamino-6-(5'-triphosphoryl-3',4'-trihydroxy-2'-oxopentyl)- amino-4-oxopyrimidine  (cytosol)
   Genes: CP092641_1_1826

4. 2-Amino-4-hydroxy-6-(erythro-1,2,3-trihydroxypropyl) dihydropteridine triphosphate hydrolase (rxn03174_c0), EC 3.5.4.16
   2,5-Diamino-6-(5'-triphosphoryl-3',4'-trihydroxy-2'-oxopentyl)- amino-4-oxopyrimidine => H2O + 7,8-Dihydroneopterin 3'-triphosphate  (cytosol)
   Genes: CP092641_1_1826

5. GTP 8,9-hydrolase (rxn00302_c0), EC 3.5.4.16
   H2O + GTP => H+ + Formamidopyrimidine nucleoside triphosphate  (cytosol)
   Genes: CP092641_1_1826